A KEGG organism pathway
Organism: Myxococcus sp. SDU36 (Prokaryotes > Bacteria > Myxococcota > Myxococcus)
The steps and any description are KEGG's general ones. This genome's genes are matched to them by orthology.
Only part of this genome's gene assignments is listed here.

Reactions:
- Daidzin => Daidzein. Daidzin + H2O <=> Daidzein + beta-D-Glucose (R13051, EC 3.2.1.21). Catalysed by beta-glucosidase: KGD87_21630.
- Genistin => Genistein. Genistin + H2O <=> Genistein + beta-D-Glucose (R13052, EC 3.2.1.21). Catalysed by beta-glucosidase: KGD87_21630.
- Isoquercitrin => Quercetin. Isoquercitrin + H2O <=> Quercetin + beta-D-Glucose (R13065, EC 3.2.1.21). Catalysed by beta-glucosidase: KGD87_21630.
- Naringenin 7-O-beta-D-glucoside => Naringenin. Naringenin 7-O-beta-D-glucoside + H2O <=> Naringenin + beta-D-Glucose (R13081, EC 3.2.1.21). Catalysed by beta-glucosidase: KGD87_21630.

This pathway is Degradation of flavonoids - Myxococcus sp. SDU36.
KEGG pathway myk00946
Class: Metabolism > Biosynthesis of other secondary metabolites

Flavonoids are polyphenolic compounds with the C6-C3-C6 skeleton structure. Natural flavonoids, including their O-glycoside and C-glycoside forms, are synthesized as plant secondary metabolites and thus ubiquitously found in foods of plant origin. Because of the potential health benefits of dietary flavonoids, there has been much interest in characterizing the involvement of gut microbiome and identifying key metabolites and their interactions. For example, equol metabolized from soy products is known to have estrogenic activity.
